# De Novo Triacylglycerol Biosynthesis TG(24:0/24:0/20:4(5Z,8Z,11Z,14Z)) (SMP0020209, PW021084)

Organism: Homo sapiens
Category: Metabolic

## Summary
A triglyceride (TG, triacylglycerol, TAG, or triacylglyceride) is an ester derived from glycerol and three fatty acids. Triglycerides are the main constituents of body fat in humans and other animals, as well as vegetable fat. They are also present in the blood to enable the bidirectional transference of adipose fat and blood glucose from the liver, and are a major component of human skin oils. (Wikipedia) De novo biosynthesis of triglycerides is also known as the phosphatidic acid pathway, and it is mainly associated with the liver and adipose tissue. All membrane-localized enzymes are coloured dark green in the image. First, dihydroxyacetone phosphate (or glycerone phosphate) from glycolysis is used by the cytosolic enzyme glycerol-3-phosphate dehydrogenase [NAD(+)] to synthesize sn-glycerol 3-phosphate. Second, the mitochondrial outer membrane enzyme glycerol-3-phosphate acyltransferase esterifies an acyl-group to the sn-1 position of sn-glycerol 3-phosphate to form 1-acyl-sn-glycerol 3-phosphate (lysophosphatidic acid or LPA). The next three steps are localized to the endoplasmic reticulum membrane. The enzyme 1-acyl-sn-glycerol-3-phosphate acyltransferase converts LPA into phosphatidic acid (1,2-diacyl-sn-glycerol 3-phosphate) by esterifying an acyl-group to the sn-2 position of the glycerol backbone. Next, magnesium-dependent phosphatidate phosphatase catalyzes the conversion of phosphatidic acid into diacylglycerol. Last, the enzyme diacylglycerol O-acyltransferase synthesizes triacylglycerol from diacylglycerol and a fatty acyl-CoA.

## Reactions
1. NADH + Dihydroxyacetone phosphate + Hydrogen Ion => NAD + Glycerol 3-phosphate; enzyme: Glycerol-3-phosphate dehydrogenase [NAD(+)], cytoplasmic (GPD1)
2. Tetracosanoyl-CoA + Glycerol 3-phosphate => Coenzyme A + LPA(24:0/0:0); enzyme: Glycerol-3-phosphate acyltransferase 1, mitochondrial (GPAM)
3. Tetracosanoyl-CoA + LPA(24:0/0:0) => Coenzyme A + PA(24:0/24:0); enzyme: 1-acyl-sn-glycerol-3-phosphate acyltransferase alpha (AGPAT1)
4. Water + PA(24:0/24:0) => DG(24:0/24:0/0:0) + Phosphate; enzyme: Phosphatidate phosphatase LPIN1 (LPIN1)
5. Arachidonyl-CoA + DG(24:0/24:0/0:0) => Coenzyme A + TG(24:0/24:0/20:4(5Z,8Z,11Z,14Z)); enzyme: Diacylglycerol O-acyltransferase 1 (DGAT1)

## Linked pathways
Glycolysis via Dihydroxyacetone phosphate

## Proteins
Glycerol-3-phosphate acyltransferase 1, mitochondrial (GPAM, Q9HCL2); Glycerol-3-phosphate dehydrogenase [NAD(+)], cytoplasmic (GPD1, P21695); 1-acyl-sn-glycerol-3-phosphate acyltransferase alpha (AGPAT1, Q99943); Diacylglycerol O-acyltransferase 1 (DGAT1, O75907); Phosphatidate phosphatase LPIN1 (LPIN1, Q14693)

## Metabolites
Arachidonyl-CoA; Coenzyme A; DG(24:0/24:0/0:0); Dihydroxyacetone phosphate; Glycerol 3-phosphate; Hydrogen Ion; LPA(24:0/0:0); NAD; NADH; PA(24:0/24:0); Phosphate; TG(24:0/24:0/20:4(5Z,8Z,11Z,14Z)); Tetracosanoyl-CoA; Water

## References
PMID 18238778, PMID 21873652, PMID 16214399, PMID 8944226, PMID 24549054, PMID 7772607, PMID 14702039, PMID 17974005